Histidine metabolism in an organism or community that the file does not name
Subsystem of S73_minglc_871_04-11-2021 (andreas-wagner-uzh/community-assembly-2022), a genome-scale metabolic model of an organism or community that the file does not name. It holds 5 reactions.
The model file names no subsystems; reactions are grouped by the subsystem or pathway that their identifiers have in BiGG, VMH, KEGG or MetaCyc, so a group may be only a fragment of its pathway.

1. N-Formyl-L-glutamate amidohydrolase
   H2O + N-Formyl-L-glutamate → L-Glutamate + for  (cytosol)

2. 4-imidazolone-5-propanoate:oxygen oxidoreductase
   H2O + O2 + 4-Imidazolone-5-propanoate → H2O2 + Hydantoin-propionate  (cytosol)

3. N-Formyl-L-aspartate amidohydrolase
   H2O + N-Formyl-L-aspartate → L-Aspartate + for  (cytosol)

4. L-Histidinol:NAD+ oxidoreductase
   NAD + histd → NADH + H+ + L-Histidinal  (cytosol)

5. L-Histidinal:NAD+ oxidoreductase
   H2O + NAD + L-Histidinal → NADH + H+ + L-Histidine  (cytosol)